P2_F9 (Mvgnu/glyclact): Glycine, serine and threonine metabolism
Organism: an organism or community that the file does not name
3 reactions and 3 genes.
The model file names no subsystems; reactions are grouped by the subsystem or pathway that their identifiers have in BiGG, VMH, KEGG or MetaCyc, so a group may be only a fragment of its pathway.

- Glycine + H+ + Succinyl-CoA ⇌ 5-Amino-4-oxopentanoate + CO2 + CoA in the cytosol. ALAS, no gene assigned.
- Glycine + H+ + Lipoylprotein S2X → S Aminomethyldihydrolipoylprotein CH6NS2X + CO2 in the cytosol. Glycine-cleavage complex (EC 1.4.4.2), encoded by MMFFGEPD_00146 or (MMFFGEPD_00144 and MMFFGEPD_00146). KEGG R03425; MetaNetX MNXR100067.
- L-Serine ⇌ D-Serine in the cytosol. Serine racemase (EC 5.1.1.10, 5.1.1.18), encoded by MMFFGEPD_05481. Rhea 10980, 10981; KEGG R00589; MetaNetX MNXR104348.